1249655.3 (emmamglass/PATHGENN): Cysteine and methionine metabolism
Organism: Ehrlichia chaffeensis str. Saint Vincent
8 reactions and 6 genes.
The model file names no subsystems; reactions are grouped by the subsystem or pathway that their identifiers have in BiGG, VMH, KEGG or MetaCyc, so a group may be only a fragment of its pathway.
Identifiers like ech:ECH_0641 are KEGG genes, often of other species, which seem to stand in for this genome's matching genes.

1. (R)-2-hydroxyacid:NAD+ oxidoreductase (rxn04934_c), EC 1.1.1.272, 1.1.1.337
   (2R)-3-Sulfolactate + NAD <-> 3-Sulfopyruvate + NADH + H+  (cytosol)
   Genes: ech:ECH_0641

2. L-Cysteate:2-oxoglutarate aminotransferase (rxn33740_c), EC 2.6.1.1
   L-Cysteate + 2-Oxoglutarate <-> L-Glutamate + 3-Sulfopyruvate  (cytosol)
   Genes: echv:ECHSTV_0393

3. 3-Sulfino-L-Alanine:2-Oxoglutarate Aminotransferase (rxn33295_c), EC 2.6.1.1
   3-Sulfinoalanine + 2-Oxoglutarate <-> 3-Sulfinopyruvate + L-Glutamate  (cytosol)
   Genes: echv:ECHSTV_0393

4. CGT (rxn34671_c), EC 2.6.1.1, 2.6.1.3
   Mercaptopyruvate + L-Glutamate <-> 2-Oxoglutarate + L-Cysteine  (cytosol)
   Genes: echv:ECHSTV_0393

5. 5-Methyltetrahydrofolate:L-homocysteine S-methyltransferase (rxn35345_c), EC 2.1.1.13
   Homocysteine + 5-Methyltetrahydrofolate <-> L-Methionine + Tetrahydrofolate  (cytosol)
   Genes: daa:AKL17_2636

6. Methionine Adenosyltransferase (rxn28979_c), EC 2.5.1.6
   H2O + ATP + L-Methionine -> Phosphate + PPi + S-Adenosyl-L-methionine + H+  (cytosol)
   Genes: ech:ECH_0018

7. DNA (cytosine-5-)-methyltransferase (rxn35283_c), EC 2.1.1.37
   DNA cytosine + S-Adenosyl-L-methionine <-> DNA 5-methylcytosine + S-Adenosyl-homocysteine + H+  (cytosol)
   Genes: plh:VT85_23895

8. Cysteine Synthase (rxn32343_c), EC 2.5.1.47, 2.5.1.65
   H2S + O-Acetyl-L-serine -> Acetate + L-Cysteine  (cytosol)
   Genes: thap:FNC98_15825